# Cardiolipin Biosynthesis CL(15:0/15:0/a-17:0/i-17:0) (SMP0204526)

Organism: Homo sapiens
Category: Metabolite Pathway / Metabolic

## Description
Cardiolipin (CL) is an important component of the inner mitochondrial membrane where it constitutes about 20% of the total lipid composition. It is essential for the optimal function of numerous enzymes that are involved in mitochondrial energy metabolism (Wikipedia). Cardiolipin biosynthesis occurs mainly in the mitochondria, but there also exists an alternative synthesis route for CDP-diacylglycerol that takes place in the endoplasmic reticulum. This second route may supplement this pathway. All membrane-localized enzymes are coloured dark green in the image. First, dihydroxyacetone phosphate (or glycerone phosphate) from glycolysis is used by the cytosolic enzyme glycerol-3-phosphate dehydrogenase [NAD(+)] to synthesize sn-glycerol 3-phosphate. Second, the mitochondrial outer membrane enzyme glycerol-3-phosphate acyltransferase esterifies an acyl-group to the sn-1 position of sn-glycerol 3-phosphate to form 1-acyl-sn-glycerol 3-phosphate (lysophosphatidic acid or LPA). Third, the enzyme 1-acyl-sn-glycerol-3-phosphate acyltransferase converts LPA into phosphatidic acid (PA or 1,2-diacyl-sn-glycerol 3-phosphate) by esterifying an acyl-group to the sn-2 position of the glycerol backbone. PA is then transferred to the inner mitochondrial membrane to continue cardiolipin synthesis. Fourth, magnesium-dependent phosphatidate cytidylyltransferase catalyzes the conversion of PA into CDP-diacylglycerol. Fifth, CDP-diacylglycerol--glycerol-3-phosphate 3-phosphatidyltransferase synthesizes phosphatidylglycerophosphate (PGP). Sixth, phosphatidylglycerophosphatase and protein-tyrosine phosphatase dephosphorylates PGP to form phosphatidylglycerol (PG). Last, cardiolipin synthase catalyzes the synthesis of cardiolipin by transferring a phosphatidyl group from a second CDP-diacylglycerol to PG. It requires a divalent metal cation cofactor.

## Reactions among these elements
1. Dihydroxyacetone phosphate + NADH => Glycerol 3-phosphate + NAD; enzyme: Glycerol-3-phosphate dehydrogenase [NAD(+)], cytoplasmic (GPD1)
2. CDP-DG(15:0/15:0) + Glycerol 3-phosphate => PGP(15:0/15:0) + Cytidine monophosphate; enzyme: CDP-diacylglycerol--glycerol-3-phosphate 3-phosphatidyltransferase, mitochondrial
3. Pentadecanoyl-CoA + Glycerol 3-phosphate => Coenzyme A + LysoPA(15:0/0:0); enzyme: Glycerol-3-phosphate acyltransferase (GPAM), glycerol-3-phosphate acyltransferase
4. LysoPA(15:0/0:0) + Pentadecanoyl-CoA => Coenzyme A + PA(15:0/15:0); enzyme: 1-Acyl-sn-glycerol-3-phosphate acyltransferase epsilon

## Proteins
Glycerol-3-phosphate dehydrogenase [NAD(+)], cytoplasmic (GPD1, P21695); 1-Acyl-sn-glycerol-3-phosphate acyltransferase epsilon (AGPAT5, Q9NUQ2); Phosphatidate cytidylyltransferase 2 (CDS2, O95674); CDP-diacylglycerol--glycerol-3-phosphate 3-phosphatidyltransferase, mitochondrial (PGS1, Q32NB8); Phosphatidylglycerophosphatase and protein-tyrosine phosphatase 1 (PTPMT1, Q8WUK0); Cardiolipin synthase (CRLS1, Q9UJA2); Glycerol-3-phosphate acyltransferase

## Genes in the diagram
GPAM

## Metabolites
CDP-DG(15:0/15:0); CDP-DG(a-17:0/i-17:0); Coenzyme A; Cytidine monophosphate; Cytidine triphosphate; Dihydroxyacetone phosphate; Glycerol 3-phosphate; Hydrogen Ion; LysoPA(15:0/0:0); NAD; NADH; PA(15:0/15:0); Pentadecanoyl-CoA; PG(16:0/16:0); PGP(15:0/15:0); Phosphate; Pyrophosphate; Water

## References
PMID 16678169, PMID 21173190, PMID 22409430, PMID 18238778, PMID 16460752, PMID 24549054, PMID 7772607, PMID 14702039, PMID 17974005